Benzoate degradation in Lactobacillus jensenii DSM 20557
Subsystem of Lactobacillus jensenii DSM 20557 (Tjmoutinho/Lactobacillus), a genome-scale metabolic model of Lactobacillus jensenii DSM 20557. It holds 3 reactions and 2 genes.
The model file names no subsystems; reactions are grouped by the subsystem or pathway that their identifiers have in BiGG, VMH, KEGG or MetaCyc, so a group may be only a fragment of its pathway.

- NADP + (S)-3-Hydroxybutyryl-CoA ⇌ NADPH + H+ + Acetoacetyl-CoA in the cytosol. (S)-3-Hydroxybutanoyl-CoA:NADP+ oxidoreductase (EC 1.1.1.157), encoded by 1423762_._3_._peg_._803 or 1423762_._3_._peg_._803.
- H+ + 4-Carboxymuconolactone → CO2 + 3-oxoadipate-enol-lactone in the cytosol. 4-Carboxymuconolactone carboxy-lyase (EC 4.1.1.44), encoded by 1423762_._3_._peg_._591.
- H2O + NADP + CO2 + Quinol → NADPH + O2 + 2 H+ + 4-Hydroxybenzoate in the cytosol. 4-hydroxybenzoate,NADPH:oxygen oxidoreductase (1-hydroxylating, decarboxylating) (EC 1.14.13.64), no gene assigned.

Genes: 1423762_._3_._peg_._803, 1423762_._3_._peg_._591